Lipopolysaccharide biosynthesis in Bifidobacterium stercoris DSM 24849
Subsystem of AGORA 1.03 Bifidobacterium stercoris DSM 24849, a genome-scale metabolic model of Bifidobacterium stercoris DSM 24849. It holds 30 reactions and 2 genes.

reaction | equation | compartment | EC | gene rule | PMID
Glucosyltransferase IV, reversible | hydrogenphosphate + Sucrose <=> D-Fructose + D-Glucose 1-phosphate | cytosol | - | g.239977.CDS.1381 | -
3-Deoxy-D-manno-octulosonate synthase | D-Arabinose + pyruvate => 3-Deoxy-D-manno-2-octulosonate | cytosol | - | unknown gene | -
3-deoxy-manno-octulosonate cytidylyltransferase | CTP + 3-Deoxy-D-manno-2-octulosonate => CMP-3-deoxy-D-manno-octulosonate + Diphosphate | cytosol | 2.7.7.38 | g.239977.CDS.755 | -
3-deoxy-D-manno-octulosonic acid transferase | CMP-3-deoxy-D-manno-octulosonate + KDO-lipid IV(A) <=> CMP + proton + KDO(2)-lipid IV(A) | cytosol | - | unknown gene | -
Endotoxin Synthesis (lauroyl transferase) | Dodecanoyl-ACP (n-C12:0ACP) + KDO(2)-lipid IV(A) => acyl carrier protein + KDO(2)-lipid IV(A) with laurate | cytosol | 2.3.1.241 | unknown gene | -
Endotoxin Synthesis (myristoyl transferase) | KDO(2)-lipid IV(A) with laurate + Myristoyl-ACP (n-C14:0ACP) => acyl carrier protein + KDO(2)-lipid (A) | cytosol | 2.3.1.243 | unknown gene | -
heptosyltransferase I (LPS core synthesis) | ADP-L-glycero-D-manno-heptose + KDO(2)-lipid (A) => ADP + proton + heptosyl-kdo2-lipidA | cytosol | 2.4 | unknown gene | -
heptosyltransferase II (LPS core synthesis) | ADP-L-glycero-D-manno-heptose + heptosyl-kdo2-lipidA => ADP + proton + heptosyl-heptosyl-kdo2-lipidA | cytosol | 2 | unknown gene | -
LPS heptose kinase I (LPS core synthesis) | ATP + heptosyl-heptosyl-kdo2-lipidA => ADP + proton + phospho-heptosyl-heptosyl-kdo2-lipidA | cytosol | - | unknown gene | -
heptosyltransferase III (LPS core synthesis) | ADP-L-glycero-D-manno-heptose + phospho-heptosyl-heptosyl-kdo2-lipidA => ADP + proton + heptosyl-phospho-heptosyl-heptosyl-kdo2-lipidA | cytosol | - | unknown gene | -
LPS heptose kinase II (LPS core synthesis) | ATP + heptosyl-phospho-heptosyl-heptosyl-kdo2-lipidA => ADP + proton + phospho-heptosyl-phospho-heptosyl-heptosyl-kdo2-lipidA | cytosol | - | unknown gene | -
3-deoxy-D-manno-octulosonic acid transferase III (LPS core biosynthesis) | CMP-3-deoxy-D-manno-octulosonate + phospho-heptosyl-phospho-heptosyl-heptosyl-kdo2-lipidA => CMP + proton + kdo-phospho-heptosyl-phospho-heptosyl-heptosyl-kdo2-lipidA | cytosol | - | unknown gene | -
rhamnosyltransferase I (LPS core biosynthesis) | dTDP-L-rhamnose + kdo-phospho-heptosyl-phospho-heptosyl-heptosyl-kdo2-lipidA => dTDP + proton + inner core oligosaccharide lipid A (E coli) | cytosol | - | unknown gene | -
glucosyltransferase I (LPS core synthesis) | inner core oligosaccharide lipid A (E coli) + UDPglucose => glucosyl-inner core oligosaccharide lipid A + proton + UDP | cytosol | - | unknown gene | -
galactosyltransferase I (LPS core synthesis) | glucosyl-inner core oligosaccharide lipid A + UDPglucose => galactosyl-glucosyl-inner core oligosaccharide lipid A + proton + UDP | cytosol | - | unknown gene | -
glucosyltransferase II (LPS core synthesis) | galactosyl-glucosyl-inner core oligosaccharide lipid A + UDPglucose => glucosyl-galactosyl-glucosyl-inner core oligosaccharide lipid A + proton + UDP | cytosol | - | unknown gene | -
glucosyltransferase III (LPS core synthesis) | glucosyl-galactosyl-glucosyl-inner core oligosaccharide lipid A + UDPglucose => glucosyl-glucosyl-galactosyl-glucosyl-inner core oligosaccharide lipid A + proton + UDP | cytosol | - | unknown gene | -
heptosyltransferase IV (LPS core synthesis) | ADP-L-glycero-D-manno-heptose + glucosyl-glucosyl-galactosyl-glucosyl-inner core oligosaccharide lipid A => ADP + core oligosaccharide lipid A + proton | cytosol | 2.4.1.56 | unknown gene | -
3-deoxy-D-manno-octulosonic acid transferase | CMP-3-deoxy-D-manno-octulosonate + 2,3,23-Tetrakis(beta-hydroxymyristoyl)-D-glucosaminyl-1,6-beta-D-glucosamine 1,4-bisphosphate => CMP + proton + KDO-lipid IV(A) | cytosol | 2.4.99.12 | unknown gene | -
sedoheptulose 7-phosphate isomerase (reversible) | Sedoheptulose 7-phosphate <=> D-Glycero-D-manno-heptose 7-phosphate | cytosol | - | unknown gene | -
D-glycero-D-manno-heptose 7-phosphate kinase | ATP + D-Glycero-D-manno-heptose 7-phosphate => ADP + D-Glycero-D-manno-heptose 1,7-bisphosphate + proton | cytosol | - | unknown gene | -
D-glycero-D-manno-heptose 1,7-bisphosphate phosphatase | D-Glycero-D-manno-heptose 1,7-bisphosphate + Water => D-Glycero-D-manno-heptose 1-phosphate + hydrogenphosphate | cytosol | - | unknown gene | -
D-glycero-D-manno-hepose 1-phosphate adenyltransferase | ATP + D-Glycero-D-manno-heptose 1-phosphate + proton => ADP-D-glycero-D-manno-heptose + Diphosphate | cytosol | 2.7.7.70 | unknown gene | -
ADP-D-glycero-D-manno-heptose epimerase | ADP-D-glycero-D-manno-heptose => ADP-L-glycero-D-manno-heptose | cytosol | 5.1.3.20 | unknown gene | -
dTDP-4-dehydrorhamnose reductase, reversible | dTDP-4-dehydro-6-deoxy-L-mannose(2-) + proton + Nicotinamide adenine dinucleotide phosphate - reduced <=> dTDP-L-rhamnose + Nicotinamide adenine dinucleotide phosphate | cytosol | - | unknown gene | -
UDP-3-O-acetylglucosamine deacetylase | Water + UDP-3-O-(3-hydroxytetradecanoyl)-N-acetylglucosamine => acetate + UDP-3-O-(3-hydroxytetradecanoyl)-D-glucosamine | cytosol | 3.5.1.108 | unknown gene | -
UDP-3-O-(3-hydroxymyristoyl)glucosamine acyltransferase | (R)-3-Hydroxytetradecanoyl-[acyl-carrier protein] + UDP-3-O-(3-hydroxytetradecanoyl)-D-glucosamine => acyl carrier protein + proton + UDP-2,3-bis(3-hydroxytetradecanoyl)glucosamine | cytosol | 2.3.1.191 | unknown gene | -
Lipid A disaccaride synthase | 2,3-Bis(3-hydroxytetradecanoyl)-beta-D-glucosaminyl 1-phosphate + UDP-2,3-bis(3-hydroxytetradecanoyl)glucosamine => proton + Lipid A Disaccharide + UDP | cytosol | 2.4.1.182 | unknown gene | -
Tetraacyldisaccharide 4kinase | ATP + Lipid A Disaccharide => ADP + proton + 2,3,23-Tetrakis(beta-hydroxymyristoyl)-D-glucosaminyl-1,6-beta-D-glucosamine 1,4-bisphosphate | cytosol | 2.7.1.130 | unknown gene | -
UDP-sugar hydrolase | Water + UDP-2,3-bis(3-hydroxytetradecanoyl)glucosamine => 2 proton + 2,3-Bis(3-hydroxytetradecanoyl)-beta-D-glucosaminyl 1-phosphate + UMP | cytosol | 3.6.1.54 | unknown gene | -

Genes: g.239977.CDS.1381, g.239977.CDS.755